Path2Models BMID000000140218: genome-scale metabolic model of Pseudomonas stutzeri (strain ATCC 17588 / DSM 5190 / CCUG 11256 / JCM 5965 / LMG 11199 / NCIMB 11358 / Stanier 221)
Generated automatically from KEGG and MetaCyc with the SuBliMinaL Toolbox for the Path2Models project (PMID 24180668). The file also holds 1108 placeholder transport steps without genes, one for each metabolite, which are not listed.

The model has 1101 reactions, 2159 metabolites and 723 genes. Metabolites by compartment: intracellular 1064, extracellular 1062, biomass 33.
The model assigns no subsystems; reactions are grouped by the KEGG pathway of their KEGG reaction, so a group may be only a fragment of its pathway. Arrows are two-way because the pipeline did not curate directions.

Subsystems (reactions, genes):
- Purine metabolism: 87, 78
- Pyrimidine metabolism: 52, 49
- Arginine and proline metabolism: 51, 50
- Fatty acid biosynthesis: 42, 15
- Glycolysis / Gluconeogenesis: 38, 40
- Pyruvate metabolism: 37, 49
- Glycine, serine and threonine metabolism: 36, 37
- Porphyrin and chlorophyll metabolism: 31, 29
- Fatty acid degradation: 30, 20
- Phenylalanine, tyrosine and tryptophan biosynthesis: 30, 23
- Carbon fixation pathways in prokaryotes: 29, 62
- Cysteine and methionine metabolism: 28, 26
- Valine, leucine and isoleucine degradation: 27, 31
- Folate biosynthesis: 27, 21
- Glyoxylate and dicarboxylate metabolism: 26, 42
- Ubiquinone and other terpenoid-quinone biosynthesis: 26, 18
- Alanine, aspartate and glutamate metabolism: 26, 27
- Methane metabolism: 25, 37
- Pentose phosphate pathway: 25, 29
- Citrate cycle (TCA cycle): 25, 31
- Starch and sucrose metabolism: 25, 30
- One carbon pool by folate: 25, 15
- Nitrogen metabolism: 25, 33
- Valine, leucine and isoleucine biosynthesis: 24, 14
- Aminoacyl-tRNA biosynthesis: 24, 27
- Carotenoid biosynthesis: 22, 4
- Amino sugar and nucleotide sugar metabolism: 20, 18
- Reactions with no subsystem: 20, 44
- Fatty acid elongation: 20, 15
- Propanoate metabolism: 19, 22
- Glycerophospholipid metabolism: 19, 20
- Lipopolysaccharide biosynthesis: 18, 15
- Carbon fixation in photosynthetic organisms: 17, 15
- Benzoate degradation: 17, 25
- Terpenoid backbone biosynthesis: 17, 15
- Glutathione metabolism: 16, 23
- Nicotinate and nicotinamide metabolism: 16, 14
- Fructose and mannose metabolism: 15, 11
- Butanoate metabolism: 15, 29
- Lysine biosynthesis: 15, 16
- Pantothenate and CoA biosynthesis: 15, 15
- Biotin metabolism: 15, 12
- Tyrosine metabolism: 14, 12
- Peptidoglycan biosynthesis: 14, 11
- Tryptophan metabolism: 13, 18
- Sulfur metabolism: 12, 11
- Phenylalanine metabolism: 12, 18
- Lysine degradation: 11, 19
- Histidine metabolism: 11, 14
- Chlorocyclohexane and chlorobenzene degradation: 11, 3
- Vitamin B6 metabolism: 11, 7
- Galactose metabolism: 10, 10
- Biosynthesis of unsaturated fatty acids: 10, 12
- Cyanoamino acid metabolism: 10, 7
- beta-Alanine metabolism: 10, 13
- Fluorobenzoate degradation: 10, 6
- Glycerolipid metabolism: 10, 11
- Thiamine metabolism: 10, 8
- Riboflavin metabolism: 10, 7
- Inositol phosphate metabolism: 7, 6
- D-Glutamine and D-glutamate metabolism: 7, 12
- Selenocompound metabolism: 7, 9
- Streptomycin biosynthesis: 7, 12
- Chloroalkane and chloroalkene degradation: 7, 8
- Taurine and hypotaurine metabolism: 6, 10
- Toluene degradation: 6, 5
- C5-Branched dibasic acid metabolism: 5, 7
- Pentose and glucuronate interconversions: 4, 5
- Ascorbate and aldarate metabolism: 4, 4
- Synthesis and degradation of ketone bodies: 4, 8
- Polyketide sugar unit biosynthesis: 4, 6
- Xylene degradation: 4, 3
- Lipoic acid metabolism: 4, 2
- Phenylpropanoid biosynthesis: 4, 2
- Aminobenzoate degradation: 3, 6
- Atrazine degradation: 3, 4
- Glucosinolate biosynthesis: 3, 3
- Geraniol degradation: 3, 6
- Isoquinoline alkaloid biosynthesis: 3, 5
- Styrene degradation: 3, 4
- Caprolactam degradation: 3, 6
- Arachidonic acid metabolism: 3, 5
- Limonene and pinene degradation: 3, 6
- Tropane, piperidine and pyridine alkaloid biosynthesis: 2, 4
- Phosphonate and phosphinate metabolism: 2, 2
- D-Alanine metabolism: 2, 2
- Naphthalene degradation: 2, 3
- Primary bile acid biosynthesis: 2, 1
- Retinol metabolism: 2, 3
- Novobiocin biosynthesis: 1, 4
- Polycyclic aromatic hydrocarbon degradation: 1, 2
- Benzoxazinoid biosynthesis: 1, 1
- Butirosin and neomycin biosynthesis: 1, 2
- Biosynthesis of vancomycin group antibiotics: 1, 1
- Tetracycline biosynthesis: 1, 4
- Aflatoxin biosynthesis: 1, 4
- Zeatin biosynthesis: 1, 1
- Biosynthesis of ansamycins: 1, 1

Biomass reaction BIOMASS_REACTION: glycine + L-tyrosine zwitterion + L-aspartate(1-) + L-lysinium(1+) + L-threonine zwitterion + L-isoleucine zwitterion + L-leucine zwitterion + L-valine zwitterion + L-argininium(1+) + L-asparagine zwitterion + glutamate(1-) + L-glutamine zwitterion + L-proline + L-histidine zwitterion + L-alanine zwitterion + L-serine + L-cysteine zwitterion + L-methionine zwitterion + L-phenylalanine + L-tryptophan zwitterion + AMP + GMP(3-) + CMP + UMP(2-) + dAMP + dGMP(2-) + dCMP(2-) + dTMP + glycogen + ATP => ADP + phosphate + biomass